AGORA2 Escherichia coli KTE122: Transport, periplasmatic (part 2 of 5)
Organism: Escherichia coli KTE122
1153 reactions.

215. AM1c (cyclosporine) diffusion extracellular to periplasm
   AM1c (cyclosporine) [extracellular space] ⇌ AM1c (cyclosporine) [periplasm]

216. AM1c-glucuronide (cyclosporine) diffusion extracellular to periplasm
   AM1c-glucuronide (cyclosporine) [extracellular space] ⇌ AM1c-glucuronide (cyclosporine) [periplasm]

217. Glucuronate transport in via proton symport AM1c-glucuronide (cyclosporine), periplasmatic
   AM1c-glucuronide (cyclosporine) [periplasm] + H+ [periplasm] → AM1c-glucuronide (cyclosporine) [cytosol] + H+ [cytosol]

218. N-(4-Hydroxyphenyl)Propanamide Glucuronide (AM5 Glucuronide) diffusion extracellular to periplasm
   N-(4-Hydroxyphenyl)Propanamide Glucuronide (AM5 Glucuronide) [extracellular space] ⇌ N-(4-Hydroxyphenyl)Propanamide Glucuronide (AM5 Glucuronide) [periplasm]

219. Glucuronate transport in via proton symport N-(4-Hydroxyphenyl)Propanamide Glucuronide (AM5 Glucuronide), periplasmatic
   N-(4-Hydroxyphenyl)Propanamide Glucuronide (AM5 Glucuronide) [periplasm] + H+ [periplasm] → N-(4-Hydroxyphenyl)Propanamide Glucuronide (AM5 Glucuronide) [cytosol] + H+ [cytosol]

220. beta-glucuronidase reaction product export N-(4-Hydroxyphenyl)Propanamide (AM5), periplasmatic
   N-(4-Hydroxyphenyl)Propanamide (AM5) [cytosol] → N-(4-Hydroxyphenyl)Propanamide (AM5) [periplasm]

221. N-(4-Hydroxyphenyl)Propanamide (AM5) diffusion extracellular to periplasm
   N-(4-Hydroxyphenyl)Propanamide (AM5) [extracellular space] ⇌ N-(4-Hydroxyphenyl)Propanamide (AM5) [periplasm]

222. Desmethylnoralfentanil Glucuronide (AM6 Glucuronide) diffusion extracellular to periplasm
   Desmethylnoralfentanil Glucuronide (AM6 Glucuronide) [extracellular space] ⇌ Desmethylnoralfentanil Glucuronide (AM6 Glucuronide) [periplasm]

223. Glucuronate transport in via proton symport Desmethylnoralfentanil Glucuronide (AM6 Glucuronide), periplasmatic
   Desmethylnoralfentanil Glucuronide (AM6 Glucuronide) [periplasm] + H+ [periplasm] → Desmethylnoralfentanil Glucuronide (AM6 Glucuronide) [cytosol] + H+ [cytosol]

224. beta-glucuronidase reaction product export Desmethylnoralfentanil (AM6), periplasmatic
   Desmethylnoralfentanil (AM6) [cytosol] → Desmethylnoralfentanil (AM6) [periplasm]

225. Desmethylnoralfentanil (AM6) diffusion extracellular to periplasm
   Desmethylnoralfentanil (AM6) [extracellular space] ⇌ Desmethylnoralfentanil (AM6) [periplasm]

226. Carboxylamiodarone Glucuronide (M19) diffusion extracellular to periplasm
   Carboxylamiodarone Glucuronide (M19) [extracellular space] ⇌ Carboxylamiodarone Glucuronide (M19) [periplasm]

227. Glucuronate transport in via proton symport Carboxylamiodarone Glucuronide (M19), periplasmatic
   Carboxylamiodarone Glucuronide (M19) [periplasm] + H+ [periplasm] → Carboxylamiodarone Glucuronide (M19) [cytosol] + H+ [cytosol]

228. beta-glucuronidase reaction product export Carboxylamiodarone (M12), periplasmatic
   Carboxylamiodarone (M12) [cytosol] → Carboxylamiodarone (M12) [periplasm]

229. Carboxylamiodarone (M12) diffusion extracellular to periplasm
   Carboxylamiodarone (M12) [extracellular space] ⇌ Carboxylamiodarone (M12) [periplasm]

230. Amiodarone Glucuronide (M16) diffusion extracellular to periplasm
   Amiodarone Glucuronide (M16) [extracellular space] ⇌ Amiodarone Glucuronide (M16) [periplasm]

231. Glucuronate transport in via proton symport Amiodarone Glucuronide (M16), periplasmatic
   Amiodarone Glucuronide (M16) [periplasm] + H+ [periplasm] → Amiodarone Glucuronide (M16) [cytosol] + H+ [cytosol]

232. beta-glucuronidase reaction product export Amiodarone, periplasmatic
   Amiodarone [cytosol] → Amiodarone [periplasm]

233. Amiodarone diffusion extracellular to periplasm
   Amiodarone [extracellular space] ⇌ Amiodarone [periplasm]

234. Amantadine M6 Glucuronide diffusion extracellular to periplasm
   Amantadine M6 Glucuronide [extracellular space] ⇌ Amantadine M6 Glucuronide [periplasm]

235. Glucuronate transport in via proton symport Amantadine M6 Glucuronide, periplasmatic
   Amantadine M6 Glucuronide [periplasm] + H+ [periplasm] → Amantadine M6 Glucuronide [cytosol] + H+ [cytosol]

236. beta-glucuronidase reaction product export Oxidation Product Of M3 M6, periplasmatic
   Oxidation Product Of M3 M6 [cytosol] → Oxidation Product Of M3 M6 [periplasm]

237. Oxidation Product Of M3 M6 diffusion extracellular to periplasm
   Oxidation Product Of M3 M6 [extracellular space] ⇌ Oxidation Product Of M3 M6 [periplasm]

238. 4-Aminobenzoylglycine Glucuronide diffusion extracellular to periplasm
   4-Aminobenzoylglycine Glucuronide [extracellular space] ⇌ 4-Aminobenzoylglycine Glucuronide [periplasm]

239. Glucuronate transport in via proton symport 4-Aminobenzoylglycine Glucuronide, periplasmatic
   4-Aminobenzoylglycine Glucuronide [periplasm] + H+ [periplasm] → 4-Aminobenzoylglycine Glucuronide [cytosol] + H+ [cytosol]

240. beta-glucuronidase reaction product export 4-Aminobenzoylglycine, periplasmatic
   4-Aminobenzoylglycine [cytosol] → 4-Aminobenzoylglycine [periplasm]

241. 4-Aminobenzoylglycine diffusion extracellular to periplasm
   4-Aminobenzoylglycine [extracellular space] ⇌ 4-Aminobenzoylglycine [periplasm]

242. 7-Amino Nitrozepam diffusion extracellular to periplasm
   7-Amino Nitrozepam [extracellular space] ⇌ 7-Amino Nitrozepam [periplasm]

243. L-arabinose diffusion extracellular to periplasm
   L-arabinose [extracellular space] ⇌ L-arabinose [periplasm]

244. L-arabinose transport via ABC system, periplasmatic, EC 3.6.3.17
   L-arabinose [periplasm] + ATP [cytosol] + H2O [cytosol] → ADP [cytosol] + L-arabinose [cytosol] + H+ [cytosol] + phosphate [cytosol]

245. L-arabinose transport via proton symport, periplasmatic
   L-arabinose [periplasm] + H+ [periplasm] ⇌ L-arabinose [cytosol] + H+ [cytosol]

246. Arbutin diffusion extracellular to periplasm
   Arbutin [extracellular space] ⇌ Arbutin [periplasm]

247. arbutin transport via PEP:Pyr PTS, periplasmatic
   Arbutin [periplasm] + Phosphoenolpyruvate [cytosol] → Arbutin 6-phosphate [cytosol] + Pyruvate [cytosol]

248. L-arginine diffusion extracellular to periplasm
   L-arginine [extracellular space] ⇌ L-arginine [periplasm]

249. Y+Lat2 Utilized Transport, periplasmatic
   L-arginine [periplasm] + Ornithine [cytosol] ⇌ L-arginine [cytosol] + Ornithine [periplasm]

250. ornithine transport via ABC system, periplasmatic, EC 3.6.3.21
   ATP [cytosol] + H2O [cytosol] + Ornithine [periplasm] → ADP [cytosol] + H+ [cytosol] + Ornithine [cytosol] + phosphate [cytosol]

251. Ornithine diffusion extracellular to periplasm
   Ornithine [extracellular space] ⇌ Ornithine [periplasm]

252. L-asparagine diffusion extracellular to periplasm
   L-asparagine [extracellular space] ⇌ L-asparagine [periplasm]

253. L-asparagine reversible transport via proton symport, periplasmatic
   L-asparagine [periplasm] + H+ [periplasm] ⇌ L-asparagine [cytosol] + H+ [cytosol]

254. arsenite diffusion extracellular to periplasm
   arsenite [extracellular space] ⇌ arsenite [periplasm]

255. arsenite transport via diffusion, periplasmatic
   arsenite [periplasm] ⇌ arsenite [cytosol]

256. arsenate diffusion extracellular to periplasm
   arsenate [extracellular space] ⇌ arsenate [periplasm]

257. Arsenate transport via permease, periplasmatic
   arsenate [periplasm] ⇌ arsenate [cytosol]

258. L-aspartate diffusion extracellular to periplasm
   L-aspartate [extracellular space] ⇌ L-aspartate [periplasm]

259. L-aspartate transport via ABC system, periplasmatic, EC 3.6.3.21
   L-aspartate [periplasm] + ATP [cytosol] + H2O [cytosol] → ADP [cytosol] + L-aspartate [cytosol] + H+ [cytosol] + phosphate [cytosol]

260. Aspartate transport via proton symport (2 H) irreversible, periplasmatic
   L-aspartate [periplasm] + 2 H+ [periplasm] → L-aspartate [cytosol] + 2 H+ [cytosol]

261. L-asparate transport via proton symport (3 H), periplasmatic
   L-aspartate [periplasm] + 3 H+ [periplasm] → L-aspartate [cytosol] + 3 H+ [cytosol]

262. beta-glucuronidase reaction product export atorvastatin-acid, periplasmatic
   atorvastatin-acid [cytosol] → atorvastatin-acid [periplasm]

263. atorvastatin-acid diffusion extracellular to periplasm
   atorvastatin-acid [extracellular space] ⇌ atorvastatin-acid [periplasm]

264. atorvastatin-acyl-glucuronide / G2 diffusion extracellular to periplasm
   atorvastatin-acyl-glucuronide / G2 [extracellular space] ⇌ atorvastatin-acyl-glucuronide / G2 [periplasm]

265. Glucuronate transport in via proton symport atorvastatin-acyl-glucuronide / G2, periplasmatic
   atorvastatin-acyl-glucuronide / G2 [periplasm] + H+ [periplasm] → atorvastatin-acyl-glucuronide / G2 [cytosol] + H+ [cytosol]

266. atorvastatin-ether-glucuronide -G1 diffusion extracellular to periplasm
   atorvastatin-ether-glucuronide -G1 [extracellular space] ⇌ atorvastatin-ether-glucuronide -G1 [periplasm]

267. Glucuronate transport in via proton symport atorvastatin-ether-glucuronide -G1, periplasmatic
   atorvastatin-ether-glucuronide -G1 [periplasm] + H+ [periplasm] → atorvastatin-ether-glucuronide -G1 [cytosol] + H+ [cytosol]

268. atorvastatin-lactone-ether-glucuronide / G3 diffusion extracellular to periplasm
   atorvastatin-lactone-ether-glucuronide / G3 [extracellular space] ⇌ atorvastatin-lactone-ether-glucuronide / G3 [periplasm]

269. Glucuronate transport in via proton symport atorvastatin-lactone-ether-glucuronide / G3, periplasmatic
   atorvastatin-lactone-ether-glucuronide / G3 [periplasm] + H+ [periplasm] → atorvastatin-lactone-ether-glucuronide / G3 [cytosol] + H+ [cytosol]

270. beta-glucuronidase reaction product export atorvastatin-lactone, periplasmatic
   atorvastatin-lactone [cytosol] → atorvastatin-lactone [periplasm]

271. atorvastatin-lactone diffusion extracellular to periplasm
   atorvastatin-lactone [extracellular space] ⇌ atorvastatin-lactone [periplasm]

272. Bis-(P-Hydroxy-Phenyl)-Pyridyl-2-Methane Glucuronide diffusion extracellular to periplasm
   Bis-(P-Hydroxy-Phenyl)-Pyridyl-2-Methane Glucuronide [extracellular space] ⇌ Bis-(P-Hydroxy-Phenyl)-Pyridyl-2-Methane Glucuronide [periplasm]

273. Glucuronate transport in via proton symport Bis-(P-Hydroxy-Phenyl)-Pyridyl-2-Methane Glucuronide, periplasmatic
   Bis-(P-Hydroxy-Phenyl)-Pyridyl-2-Methane Glucuronide [periplasm] + H+ [periplasm] → Bis-(P-Hydroxy-Phenyl)-Pyridyl-2-Methane Glucuronide [cytosol] + H+ [cytosol]

274. beta-glucuronidase reaction product export (Bis-(P-Hydroxyphenyl)-Pyridyl-2-Methane, periplasmatic
   (Bis-(P-Hydroxyphenyl)-Pyridyl-2-Methane [cytosol] → (Bis-(P-Hydroxyphenyl)-Pyridyl-2-Methane [periplasm]

275. (Bis-(P-Hydroxyphenyl)-Pyridyl-2-Methane diffusion extracellular to periplasm
   (Bis-(P-Hydroxyphenyl)-Pyridyl-2-Methane [extracellular space] ⇌ (Bis-(P-Hydroxyphenyl)-Pyridyl-2-Methane [periplasm]

276. beta-glucuronidase reaction product export BILR 355, periplasmatic
   BILR 355 [cytosol] → BILR 355 [periplasm]

277. BILR 355 diffusion extracellular to periplasm
   BILR 355 [extracellular space] ⇌ BILR 355 [periplasm]

278. BILR M10 diffusion extracellular to periplasm
   BILR M10 [extracellular space] ⇌ BILR M10 [periplasm]

279. Glucuronate transport in via proton symport BILR M10, periplasmatic
   BILR M10 [periplasm] + H+ [periplasm] → BILR M10 [cytosol] + H+ [cytosol]

280. BILR M12 diffusion extracellular to periplasm
   BILR M12 [extracellular space] ⇌ BILR M12 [periplasm]

281. Glucuronate transport in via proton symport BILR M12, periplasmatic
   BILR M12 [periplasm] + H+ [periplasm] → BILR M12 [cytosol] + H+ [cytosol]

282. beta-glucuronidase reaction product export BILR M14, periplasmatic
   BILR M14 [cytosol] → BILR M14 [periplasm]

283. BILR M14 diffusion extracellular to periplasm
   BILR M14 [extracellular space] ⇌ BILR M14 [periplasm]

284. BILR M15 diffusion extracellular to periplasm
   BILR M15 [extracellular space] ⇌ BILR M15 [periplasm]

285. Glucuronate transport in via proton symport BILR M15, periplasmatic
   BILR M15 [periplasm] + H+ [periplasm] → BILR M15 [cytosol] + H+ [cytosol]

286. BILR M16 diffusion extracellular to periplasm
   BILR M16 [extracellular space] ⇌ BILR M16 [periplasm]

287. Glucuronate transport in via proton symport BILR M16, periplasmatic
   BILR M16 [periplasm] + H+ [periplasm] → BILR M16 [cytosol] + H+ [cytosol]

288. beta-glucuronidase reaction product export BILR M7, periplasmatic
   BILR M7 [cytosol] → BILR M7 [periplasm]

289. BILR M7 diffusion extracellular to periplasm
   BILR M7 [extracellular space] ⇌ BILR M7 [periplasm]

290. Bosentan Glucuronide diffusion extracellular to periplasm
   Bosentan Glucuronide [extracellular space] ⇌ Bosentan Glucuronide [periplasm]

291. Glucuronate transport in via proton symport Bosentan Glucuronide, periplasmatic
   Bosentan Glucuronide [periplasm] + H+ [periplasm] → Bosentan Glucuronide [cytosol] + H+ [cytosol]

292. beta-glucuronidase reaction product export Bosentan, periplasmatic
   Bosentan [cytosol] → Bosentan [periplasm]

293. Bosentan diffusion extracellular to periplasm
   Bosentan [extracellular space] ⇌ Bosentan [periplasm]

294. Biotin diffusion extracellular to periplasm
   Biotin [extracellular space] ⇌ Biotin [periplasm]

295. Biotin uptake via permease (reversible), periplasmatic
   Biotin [periplasm] ⇌ Biotin [cytosol]

296. butanesulfonate diffusion extracellular to periplasm
   butanesulfonate [extracellular space] ⇌ butanesulfonate [periplasm]

297. butanesulfonate transport via ABC system, periplasmatic
   ATP [cytosol] + butanesulfonate [periplasm] + H2O [cytosol] → ADP [cytosol] + butanesulfonate [cytosol] + H+ [cytosol] + phosphate [cytosol]

298. butyrate diffusion extracellular to periplasm
   Butyrate [extracellular space] ⇌ Butyrate [periplasm]

299. Butyrate Transport via Proton Symport, Reversible, periplasmatic
   Butyrate [periplasm] + H+ [periplasm] ⇌ Butyrate [cytosol] + H+ [cytosol]

300. Benzamide transport via proton symport, periplasm
   Benzamide [periplasm] + H+ [periplasm] ⇌ Benzamide [cytosol] + H+ [cytosol]

301. Benzoic Acid Glucuronide diffusion extracellular to periplasm
   Benzoic Acid Glucuronide [extracellular space] ⇌ Benzoic Acid Glucuronide [periplasm]

302. Glucuronate transport in via proton symport Benzoic Acid Glucuronide, periplasmatic
   Benzoic Acid Glucuronide [periplasm] + H+ [periplasm] → Benzoic Acid Glucuronide [cytosol] + H+ [cytosol]

303. beta-glucuronidase reaction product export Benzoate, periplasmatic
   benzoate [cytosol] → benzoate [periplasm]

304. benzoate diffusion extracellular to periplasm
   benzoate [extracellular space] ⇌ benzoate [periplasm]

305. chenodeoxycholate diffusion extracellular to periplasm
   chenodeoxycholate [extracellular space] ⇌ chenodeoxycholate [periplasm]

306. Bile acid transport, chenodeoxycholate, periplasmatic
   chenodeoxycholate [periplasm] + H+ [periplasm] ⇌ chenodeoxycholate [cytosol] + H+ [cytosol]

307. calcium(2+) diffusion extracellular to periplasm, EC 3.6.3.8
   calcium(2+) [extracellular space] ⇌ calcium(2+) [periplasm]

308. Calcium transport via proton antiport, irreversible, periplasmatic
   calcium(2+) [periplasm] + H+ [cytosol] → calcium(2+) [cytosol] + H+ [periplasm]

309. S-carboxy ibuprofen glucuronide diffusion extracellular to periplasm
   S-carboxy ibuprofen glucuronide [extracellular space] ⇌ S-carboxy ibuprofen glucuronide [periplasm]

310. Glucuronate transport in via proton symport (in),S-carboxy ibuprofen glucuronide, periplasmatic
   S-carboxy ibuprofen glucuronide [periplasm] + H+ [periplasm] → S-carboxy ibuprofen glucuronide [cytosol] + H+ [cytosol]

311. beta-glucuronidase reaction product export,S-carboxy ibuprofen, periplasmatic
   S-carboxy ibuprofen [cytosol] → S-carboxy ibuprofen [periplasm]

312. S-carboxy ibuprofen diffusion extracellular to periplasm
   S-carboxy ibuprofen [extracellular space] ⇌ S-carboxy ibuprofen [periplasm]

313. Cob(I)alamin diffusion extracellular to periplasm
   Cob(I)alamin [extracellular space] ⇌ Cob(I)alamin [periplasm]

314. Cob(1)alamin transport via ABC system, periplasmatic, EC 3.6.3.33
   ATP [cytosol] + Cob(I)alamin [periplasm] + H2O [cytosol] → ADP [cytosol] + Cob(I)alamin [cytosol] + H+ [cytosol] + phosphate [cytosol]

315. Cobalamin secretion, periplasmatic
   Cob(I)alamin [cytosol] → Cob(I)alamin [periplasm]

316. Cob(II)alamin diffusion extracellular to periplasm
   Cob(II)alamin [extracellular space] ⇌ Cob(II)alamin [periplasm]

317. Cob(II)alamin transport via ABC system, periplasmatic
   ATP [cytosol] + Cob(II)alamin [periplasm] + H2O [cytosol] → ADP [cytosol] + Cob(II)alamin [cytosol] + H+ [cytosol] + phosphate [cytosol]

318. Carbamazepine Glucuronide diffusion extracellular to periplasm
   Carbamazepine Glucuronide [extracellular space] ⇌ Carbamazepine Glucuronide [periplasm]

319. Glucuronate transport in via proton symport Carbamazepine Glucuronide, periplasmatic
   Carbamazepine Glucuronide [periplasm] + H+ [periplasm] → Carbamazepine Glucuronide [cytosol] + H+ [cytosol]

320. beta-glucuronidase reaction product export Carbamazepine, periplasmatic
   Carbamazepine [cytosol] → Carbamazepine [periplasm]

321. Carbamazepine diffusion extracellular to periplasm
   Carbamazepine [extracellular space] ⇌ Carbamazepine [periplasm]

322. cadmium transport out via ABC system, periplasmatic
   ATP [cytosol] + Cadmium [cytosol] + H2O [cytosol] → ADP [cytosol] + Cadmium [periplasm] + H+ [cytosol] + phosphate [cytosol]

323. Cadmium diffusion extracellular to periplasm
   Cadmium [extracellular space] ⇌ Cadmium [periplasm]

324. CD6168 Glucuronide diffusion extracellular to periplasm
   CD6168 Glucuronide [extracellular space] ⇌ CD6168 Glucuronide [periplasm]

325. Glucuronate transport in via proton symport CD6168 Glucuronide, periplasmatic
   CD6168 Glucuronide [periplasm] + H+ [periplasm] → CD6168 Glucuronide [cytosol] + H+ [cytosol]

326. beta-glucuronidase reaction product export CD6168, periplasmatic
   CD6168 [cytosol] → CD6168 [periplasm]

327. CD6168 diffusion extracellular to periplasm
   CD6168 [extracellular space] ⇌ CD6168 [periplasm]

328. L-cysteinylglycine diffusion extracellular to periplasm
   L-cysteinylglycine [extracellular space] ⇌ L-cysteinylglycine [periplasm]

329. L-cysteinylglycine transport via ABC system, periplasmatic
   ATP [cytosol] + L-cysteinylglycine [periplasm] + H2O [cytosol] → ADP [cytosol] + L-cysteinylglycine [cytosol] + H+ [cytosol] + phosphate [cytosol]

330. Chloramphenicol 3-Glucuronide diffusion extracellular to periplasm
   Chloramphenicol 3-Glucuronide [extracellular space] ⇌ Chloramphenicol 3-Glucuronide [periplasm]

331. Glucuronate transport in via proton symport Chloramphenicol 3-Glucuronide, periplasmatic
   Chloramphenicol 3-Glucuronide [periplasm] + H+ [periplasm] → Chloramphenicol 3-Glucuronide [cytosol] + H+ [cytosol]

332. beta-glucuronidase reaction product export Chloramphenicol, periplasmatic
   Chloramphenicol [cytosol] → Chloramphenicol [periplasm]

333. Chloramphenicol diffusion extracellular to periplasm
   Chloramphenicol [extracellular space] ⇌ Chloramphenicol [periplasm]

334. Cholate diffusion extracellular to periplasm
   Cholate [extracellular space] ⇌ Cholate [periplasm]

335. Bile acid transport, cholate, periplasmatic
   Cholate [periplasm] + H+ [periplasm] ⇌ Cholate [cytosol] + H+ [cytosol]

336. Choline diffusion extracellular to periplasm
   Choline [extracellular space] ⇌ Choline [periplasm]

337. choline transport via proton symport, reversible, periplasmatic
   Choline [periplasm] + H+ [periplasm] ⇌ Choline [cytosol] + H+ [cytosol]

338. Citrate diffusion extracellular to periplasm
   Citrate [extracellular space] ⇌ Citrate [periplasm]

339. Citrate transport via succinate antiport, periplasmatic
   Citrate [periplasm] + Succinate [cytosol] ⇌ Citrate [cytosol] + Succinate [periplasm]

340. succinate transport via proton symport (2 H), periplasmatic
   2 H+ [periplasm] + Succinate [periplasm] → 2 H+ [cytosol] + Succinate [cytosol]

341. Succinate transport via diffusion, periplasmatic
   Succinate [cytosol] ⇌ Succinate [periplasm]

342. Succintate transport via proton symport (3 H), periplasmatic
   3 H+ [periplasm] + Succinate [periplasm] → 3 H+ [cytosol] + Succinate [cytosol]

343. Succinate diffusion extracellular to periplasm
   Succinate [extracellular space] ⇌ Succinate [periplasm]

344. iron (III) dicitrate transport via ABC system, periplasmatic
   ATP [cytosol] + 2 Citrate [periplasm] + Fe3+ [periplasm] + H2O [cytosol] → ADP [cytosol] + 2 Citrate [cytosol] + Fe3+ [cytosol] + H+ [cytosol] + phosphate [cytosol]

345. Carboxycelecoxib Glucuronide diffusion extracellular to periplasm
   Carboxycelecoxib Glucuronide [extracellular space] ⇌ Carboxycelecoxib Glucuronide [periplasm]

346. Glucuronate transport in via proton symport Carboxycelecoxib Glucuronide, periplasmatic
   Carboxycelecoxib Glucuronide [periplasm] + H+ [periplasm] → Carboxycelecoxib Glucuronide [cytosol] + H+ [cytosol]

347. beta-glucuronidase reaction product export Carboxycelecoxib, periplasmatic
   Carboxycelecoxib [cytosol] → Carboxycelecoxib [periplasm]

348. Carboxycelecoxib diffusion extracellular to periplasm
   Carboxycelecoxib [extracellular space] ⇌ Carboxycelecoxib [periplasm]

349. Celecoxib Glucuronide diffusion extracellular to periplasm
   Celecoxib Glucuronide [extracellular space] ⇌ Celecoxib Glucuronide [periplasm]

350. Glucuronate transport in via proton symport Celecoxib Glucuronide, periplasmatic
   Celecoxib Glucuronide [periplasm] + H+ [periplasm] → Celecoxib Glucuronide [cytosol] + H+ [cytosol]

351. beta-glucuronidase reaction product export Celecoxib, periplasmatic
   Celecoxib [cytosol] → Celecoxib [periplasm]

352. Celecoxib diffusion extracellular to periplasm
   Celecoxib [extracellular space] ⇌ Celecoxib [periplasm]

353. beta-glucuronidase reaction product export Clopidogrel Carboxylic Acid, periplasmatic
   Clopidogrel Carboxylic Acid [cytosol] → Clopidogrel Carboxylic Acid [periplasm]

354. Clopidogrel Carboxylic Acid diffusion extracellular to periplasm
   Clopidogrel Carboxylic Acid [extracellular space] ⇌ Clopidogrel Carboxylic Acid [periplasm]

355. Clopidogrel Acyl-Beta-D-Glucuronide diffusion extracellular to periplasm
   Clopidogrel Acyl-Beta-D-Glucuronide [extracellular space] ⇌ Clopidogrel Acyl-Beta-D-Glucuronide [periplasm]

356. Glucuronate transport in via proton symport Clopidogrel Acyl-Beta-D-Glucuronide, periplasmatic
   Clopidogrel Acyl-Beta-D-Glucuronide [periplasm] + H+ [periplasm] → Clopidogrel Acyl-Beta-D-Glucuronide [cytosol] + H+ [cytosol]

357. Chloride diffusion extracellular to periplasm
   Chloride [extracellular space] ⇌ Chloride [periplasm]

358. Major Facilitator(MFS) TCDB:2.A.1.14.6, periplasmatic
   Chloride [periplasm] ⇌ Chloride [cytosol]

359. carbon dioxide diffusion extracellular to periplasm
   CO2 [extracellular space] ⇌ CO2 [periplasm]

360. CO2 Transporter via Diffusion, periplasmatic
   CO2 [periplasm] ⇌ CO2 [cytosol]

361. Co2+ diffusion extracellular to periplasm
   Co2+ [extracellular space] ⇌ Co2+ [periplasm]

362. cobalt transport in/out via permease (no H+), periplasmatic
   Co2+ [cytosol] ⇌ Co2+ [periplasm]

363. L-Carnitine diffusion extracellular to periplasm
   L-Carnitine [extracellular space] ⇌ L-Carnitine [periplasm]

364. Carnitine/butyrobetaine antiporter, periplasmatic
   L-Carnitine [periplasm] + gamma-butyrobetaine [cytosol] ⇌ L-Carnitine [cytosol] + gamma-butyrobetaine [periplasm]

365. gamma-butyrobetaine diffusion extracellular to periplasm
   gamma-butyrobetaine [extracellular space] ⇌ gamma-butyrobetaine [periplasm]

366. beta-glucuronidase reaction product export cerivastatin-M1, periplasmatic
   cerivastatin-M1 [cytosol] → cerivastatin-M1 [periplasm]

367. cerivastatin-M1 diffusion extracellular to periplasm
   cerivastatin-M1 [extracellular space] ⇌ cerivastatin-M1 [periplasm]

368. beta-glucuronidase reaction product export cerivastatin-M23, periplasmatic
   cerivastatin-M23 [cytosol] → cerivastatin-M23 [periplasm]

369. cerivastatin-M23 diffusion extracellular to periplasm
   cerivastatin-M23 [extracellular space] ⇌ cerivastatin-M23 [periplasm]

370. cytosine diffusion extracellular to periplasm
   cytosine [extracellular space] ⇌ cytosine [periplasm]

371. cytosine transport in via proton symport, periplasmatic
   cytosine [periplasm] + H+ [periplasm] → cytosine [cytosol] + H+ [cytosol]

372. crotonobetaine diffusion extracellular to periplasm
   crotonobetaine [extracellular space] ⇌ crotonobetaine [periplasm]

373. Crotonobetaine transport, periplasmatic
   crotonobetaine [cytosol] → crotonobetaine [periplasm]

374. Cu2+ diffusion extracellular to periplasm
   Cu2+ [extracellular space] ⇌ Cu2+ [periplasm]

375. Copper transport via ABC system, periplasmatic
   ATP [cytosol] + Cu2+ [periplasm] + H2O [cytosol] → ADP [cytosol] + Cu2+ [cytosol] + H+ [cytosol] + phosphate [cytosol]

376. Copper export via ATPase, periplasmatic
   ATP [cytosol] + Cu2+ [cytosol] + H2O [cytosol] → ADP [cytosol] + Cu2+ [periplasm] + H+ [cytosol] + phosphate [cytosol]

377. cerivastatin-M1-glucuronide diffusion extracellular to periplasm
   cerivastatin-M1-glucuronide [extracellular space] ⇌ cerivastatin-M1-glucuronide [periplasm]

378. Glucuronate transport in via proton symport cerivastatin-M1-glucuronide, periplasmatic
   cerivastatin-M1-glucuronide [periplasm] + H+ [periplasm] → cerivastatin-M1-glucuronide [cytosol] + H+ [cytosol]

379. cerivastatin-M23-glucuronide diffusion extracellular to periplasm
   cerivastatin-M23-glucuronide [extracellular space] ⇌ cerivastatin-M23-glucuronide [periplasm]

380. Glucuronate transport in via proton symport cerivastatin-M23-glucuronide, periplasmatic
   cerivastatin-M23-glucuronide [periplasm] + H+ [periplasm] → cerivastatin-M23-glucuronide [cytosol] + H+ [cytosol]

381. Cyanate diffusion extracellular to periplasm
   Cyanate [extracellular space] ⇌ Cyanate [periplasm]

382. Cyanate transport via proton symport, periplasmatic
   Cyanate [periplasm] + H+ [periplasm] → Cyanate [cytosol] + H+ [cytosol]

383. Cytidine diffusion extracellular to periplasm
   Cytidine [extracellular space] ⇌ Cytidine [periplasm]

384. cytidine transport in via proton symport, periplasmatic
   Cytidine [periplasm] + H+ [periplasm] → Cytidine [cytosol] + H+ [cytosol]

385. Cytidine Transport in via Sodium Symport, periplasmatic
   Cytidine [periplasm] + Sodium [periplasm] → Cytidine [cytosol] + Sodium [cytosol]

386. Clonazepam diffusion extracellular to periplasm
   Clonazepam [extracellular space] ⇌ Clonazepam [periplasm]

387. Deaminated Amiodarone Glucuronide (M14) diffusion extracellular to periplasm
   Deaminated Amiodarone Glucuronide (M14) [extracellular space] ⇌ Deaminated Amiodarone Glucuronide (M14) [periplasm]

388. Glucuronate transport in via proton symport Deaminated Amiodarone Glucuronide (M14), periplasmatic
   Deaminated Amiodarone Glucuronide (M14) [periplasm] + H+ [periplasm] → Deaminated Amiodarone Glucuronide (M14) [cytosol] + H+ [cytosol]

389. beta-glucuronidase reaction product export Deaminated Amiodarone (M5), periplasmatic
   Deaminated Amiodarone (M5) [cytosol] → Deaminated Amiodarone (M5) [periplasm]

390. Deaminated Amiodarone (M5) diffusion extracellular to periplasm
   Deaminated Amiodarone (M5) [extracellular space] ⇌ Deaminated Amiodarone (M5) [periplasm]

391. 2-deoxyadenosine diffusion extracellular to periplasm
   2-deoxyadenosine [extracellular space] ⇌ 2-deoxyadenosine [periplasm]

392. deoxyadenosine transport in via proton symport reversible, periplasmatic
   2-deoxyadenosine [periplasm] + H+ [periplasm] ⇌ 2-deoxyadenosine [cytosol] + H+ [cytosol]

393. Diclofenac Acyl Glucuronide diffusion extracellular to periplasm
   Diclofenac Acyl Glucuronide [extracellular space] ⇌ Diclofenac Acyl Glucuronide [periplasm]

394. Glucuronate transport in via proton symport Diclofenac Acyl Glucuronide, periplasmatic
   Diclofenac Acyl Glucuronide [periplasm] + H+ [periplasm] → Diclofenac Acyl Glucuronide [cytosol] + H+ [cytosol]

395. beta-glucuronidase reaction product export Diclofenac, periplasmatic
   Diclofenac [cytosol] → Diclofenac [periplasm]

396. Diclofenac diffusion extracellular to periplasm
   Diclofenac [extracellular space] ⇌ Diclofenac [periplasm]

397. deoxycholic acid diffusion extracellular to periplasm
   deoxycholic acid [extracellular space] ⇌ deoxycholic acid [periplasm]

398. Deoxycytidine diffusion extracellular to periplasm
   Deoxycytidine [extracellular space] ⇌ Deoxycytidine [periplasm]

399. deoxycytidine transport in via proton symport reversible, periplasmatic
   Deoxycytidine [periplasm] + H+ [periplasm] ⇌ Deoxycytidine [cytosol] + H+ [cytosol]

400. Di-N-Desethylamiodarone Glucuronide Conjugate (DDEA_Glc)  diffusion extracellular to periplasm
   Di-N-Desethylamiodarone Glucuronide Conjugate (DDEA_Glc) [extracellular space] ⇌ Di-N-Desethylamiodarone Glucuronide Conjugate (DDEA_Glc) [periplasm]

401. Glucuronate transport in via proton symport Di-N-Desethylamiodarone Glucuronide Conjugate (DDEA_Glc), periplasmatic
   Di-N-Desethylamiodarone Glucuronide Conjugate (DDEA_Glc) [periplasm] + H+ [periplasm] → Di-N-Desethylamiodarone Glucuronide Conjugate (DDEA_Glc) [cytosol] + H+ [cytosol]

402. beta-glucuronidase reaction product export Di-N-Desethylamiodarone (DDEA), periplasmatic
   Di-N-Desethylamiodarone (DDEA) [cytosol] → Di-N-Desethylamiodarone (DDEA) [periplasm]

403. Di-N-Desethylamiodarone (DDEA)  diffusion extracellular to periplasm
   Di-N-Desethylamiodarone (DDEA) [extracellular space] ⇌ Di-N-Desethylamiodarone (DDEA) [periplasm]

404. Desmethylastemozole Glucuronide diffusion extracellular to periplasm
   Desmethylastemozole Glucuronide [extracellular space] ⇌ Desmethylastemozole Glucuronide [periplasm]

405. Glucuronate transport in via proton symport Desmethylastemozole Glucuronide, periplasmatic
   Desmethylastemozole Glucuronide [periplasm] + H+ [periplasm] → Desmethylastemozole Glucuronide [cytosol] + H+ [cytosol]

406. beta-glucuronidase reaction product export Desmethylastemizole, periplasmatic
   Desmethylastemizole [cytosol] → Desmethylastemizole [periplasm]

407. Desmethylastemizole diffusion extracellular to periplasm
   Desmethylastemizole [extracellular space] ⇌ Desmethylastemizole [periplasm]

408. Gemcitabine diffusion extracellular to periplasm
   Gemcitabine [extracellular space] ⇌ Gemcitabine [periplasm]

409. Cytidine Deaminase (Gemcitabine), periplasmatic
   Gemcitabine + H2O + H+ → 2,2-Difluorodeoxyuridine + Ammonium  (periplasm)

410. 2,2-Difluorodeoxyuridine diffusion extracellular to periplasm
   2,2-Difluorodeoxyuridine [extracellular space] ⇌ 2,2-Difluorodeoxyuridine [periplasm]

411. glycochenodeoxycholate diffusion extracellular to periplasm
   glycochenodeoxycholate [extracellular space] ⇌ glycochenodeoxycholate [periplasm]

412. Deoxyguanosine diffusion extracellular to periplasm
   Deoxyguanosine [extracellular space] ⇌ Deoxyguanosine [periplasm]

413. deoxyguanosine transport in via proton symport, periplasmatic
   Deoxyguanosine [periplasm] + H+ [periplasm] → Deoxyguanosine [cytosol] + H+ [cytosol]

414. 5,6-Dihydro-5-fluorouracil diffusion extracellular to periplasm
   5,6-Dihydro-5-fluorouracil [extracellular space] ⇌ 5,6-Dihydro-5-fluorouracil [periplasm]

415. 5,6-Dihydro 5-Fluoro Uracil Transport via Faciliated Diffusion, periplasmatic
   5,6-Dihydro-5-fluorouracil [periplasm] ⇌ 5,6-Dihydro-5-fluorouracil [cytosol]

416. 2,3-dihydroxicinnamic acid diffusion extracellular to periplasm
   2,3-dihydroxicinnamic acid [extracellular space] ⇌ 2,3-dihydroxicinnamic acid [periplasm]

417. 2,3-dihydroxicinnamic acid transport in via proton symport reversible, periplasmatic
   2,3-dihydroxicinnamic acid [periplasm] + H+ [periplasm] ⇌ 2,3-dihydroxicinnamic acid [cytosol] + H+ [cytosol]

418. 3-(2,3-Dihydroxyphenyl)propanoate diffusion extracellular to periplasm
   3-(2,3-Dihydroxyphenyl)propanoate [extracellular space] ⇌ 3-(2,3-Dihydroxyphenyl)propanoate [periplasm]

419. 3-(2,3-Dihydroxyphenyl)propanoate transport in via proton symport reversible, periplasmatic
   3-(2,3-Dihydroxyphenyl)propanoate [periplasm] + H+ [periplasm] ⇌ 3-(2,3-Dihydroxyphenyl)propanoate [cytosol] + H+ [cytosol]

420. Digoxin 16-Glucuronide diffusion extracellular to periplasm
   Digoxin 16-Glucuronide [extracellular space] ⇌ Digoxin 16-Glucuronide [periplasm]

421. Glucuronate transport in via proton symport Digoxin 16-Glucuronide, periplasmatic
   Digoxin 16-Glucuronide [periplasm] + H+ [periplasm] → Digoxin 16-Glucuronide [cytosol] + H+ [cytosol]

422. beta-glucuronidase reaction product export Digoxin, periplasmatic
   Digoxin [cytosol] → Digoxin [periplasm]

423. Digoxin diffusion extracellular to periplasm
   Digoxin [extracellular space] ⇌ Digoxin [periplasm]

424. Deoxyinosine diffusion extracellular to periplasm
   Deoxyinosine [extracellular space] ⇌ Deoxyinosine [periplasm]

425. deoxyinosine transport in via proton symport, periplasmatic
   Deoxyinosine [periplasm] + H+ [periplasm] → Deoxyinosine [cytosol] + H+ [cytosol]

426. Deleobuvir Glucuronide diffusion extracellular to periplasm
   Deleobuvir Glucuronide [extracellular space] ⇌ Deleobuvir Glucuronide [periplasm]

427. Glucuronate transport in via proton symport Deleobuvir Glucuronide, periplasmatic
   Deleobuvir Glucuronide [periplasm] + H+ [periplasm] → Deleobuvir Glucuronide [cytosol] + H+ [cytosol]

428. beta-glucuronidase reaction product export Deleobuvir, periplasmatic
   Deleobuvir [cytosol] → Deleobuvir [periplasm]

429. Deleobuvir diffusion extracellular to periplasm
   Deleobuvir [extracellular space] ⇌ Deleobuvir [periplasm]

430. Dimethylamine diffusion extracellular to periplasm
   Dimethylamine [extracellular space] ⇌ Dimethylamine [periplasm]

431. Dimethylamine transport via proton symport, reversible, periplasmatic
   Dimethylamine [periplasm] + H+ [periplasm] ⇌ Dimethylamine [cytosol] + H+ [cytosol]

432. Dimethyl sulfoxide diffusion extracellular to periplasm
   Dimethyl sulfoxide [extracellular space] ⇌ Dimethyl sulfoxide [periplasm]

433. Dimethyl sulfide diffusion extracellular to periplasm
   Dimethyl sulfide [extracellular space] ⇌ Dimethyl sulfide [periplasm]

434. beta-glucuronidase reaction product export 5-O-Desmethyl Donepezil, periplasmatic
   5-O-Desmethyl Donepezil [cytosol] → 5-O-Desmethyl Donepezil [periplasm]

435. 5-O-Desmethyl Donepezil diffusion extracellular to periplasm
   5-O-Desmethyl Donepezil [extracellular space] ⇌ 5-O-Desmethyl Donepezil [periplasm]

436. beta-glucuronidase reaction product export 6-O-Desmethyldonepezil, periplasmatic
   6-O-Desmethyldonepezil [cytosol] → 6-O-Desmethyldonepezil [periplasm]

437. 6-O-Desmethyldonepezil diffusion extracellular to periplasm
   6-O-Desmethyldonepezil [extracellular space] ⇌ 6-O-Desmethyldonepezil [periplasm]

438. Donepezil Metabolite M11 diffusion extracellular to periplasm
   Donepezil Metabolite M11 [extracellular space] ⇌ Donepezil Metabolite M11 [periplasm]

439. Glucuronate transport in via proton symport Donepezil Metabolite M11, periplasmatic
   Donepezil Metabolite M11 [periplasm] + H+ [periplasm] → Donepezil Metabolite M11 [cytosol] + H+ [cytosol]

440. Donepezil Metabolite M12 diffusion extracellular to periplasm
   Donepezil Metabolite M12 [extracellular space] ⇌ Donepezil Metabolite M12 [periplasm]

441. Glucuronate transport in via proton symport Donepezil Metabolite M12, periplasmatic
   Donepezil Metabolite M12 [periplasm] + H+ [periplasm] → Donepezil Metabolite M12 [cytosol] + H+ [cytosol]

442. Donepezil Metabolite M13 diffusion extracellular to periplasm
   Donepezil Metabolite M13 [extracellular space] ⇌ Donepezil Metabolite M13 [periplasm]

443. Glucuronate transport in via proton symport Donepezil Metabolite M13, periplasmatic
   Donepezil Metabolite M13 [periplasm] + H+ [periplasm] → Donepezil Metabolite M13 [cytosol] + H+ [cytosol]

444. Donepezil Metabolite M14 diffusion extracellular to periplasm
   Donepezil Metabolite M14 [extracellular space] ⇌ Donepezil Metabolite M14 [periplasm]

445. Glucuronate transport in via proton symport Donepezil Metabolite M14, periplasmatic
   Donepezil Metabolite M14 [periplasm] + H+ [periplasm] → Donepezil Metabolite M14 [cytosol] + H+ [cytosol]

446. beta-glucuronidase reaction product export Donepezil Metabolite M9, periplasmatic
   Donepezil Metabolite M9 [cytosol] → Donepezil Metabolite M9 [periplasm]

447. Donepezil Metabolite M9 diffusion extracellular to periplasm
   Donepezil Metabolite M9 [extracellular space] ⇌ Donepezil Metabolite M9 [periplasm]

448. Etravarine Dihydroxylated Glucuronide diffusion extracellular to periplasm
   Etravarine Dihydroxylated Glucuronide [extracellular space] ⇌ Etravarine Dihydroxylated Glucuronide [periplasm]

449. Glucuronate transport in via proton symport Etravarine Dihydroxylated Glucuronide, periplasmatic
   Etravarine Dihydroxylated Glucuronide [periplasm] + H+ [periplasm] → Etravarine Dihydroxylated Glucuronide [cytosol] + H+ [cytosol]

450. beta-glucuronidase reaction product export Etravarine Dihydroxylated (M4  M5  M6), periplasmatic
   Etravarine Dihydroxylated (M4, M5, M6) [cytosol] → Etravarine Dihydroxylated (M4, M5, M6) [periplasm]

451. Etravarine Dihydroxylated (M4, M5, M6) diffusion extracellular to periplasm
   Etravarine Dihydroxylated (M4, M5, M6) [extracellular space] ⇌ Etravarine Dihydroxylated (M4, M5, M6) [periplasm]

452. Dihydroxyvoriconazole Glucuronide diffusion extracellular to periplasm
   Dihydroxyvoriconazole Glucuronide [extracellular space] ⇌ Dihydroxyvoriconazole Glucuronide [periplasm]